One subsystem of AGORA2 Escherichia coli 2 3916, a genome-scale metabolic model of Escherichia coli 2 3916, version 2.01: 8 reactions and 15 genes.

- 4-Aminobutanal + Water + Nicotinamide adenine dinucleotide → 4-Aminobutanoate + 2 proton + Nicotinamide adenine dinucleotide - reduced in the cytosol. Aminobutyraldehyde Dehydrogenase (EC 1.2.1.-, 1.2.1.19, 1.2.1.3), encoded by (WP_000153502.1 or WP_000183980.1) or EC23916_RS27925 or (EC23916_RS25975 or WP_000799956.1) or EC23916_RS27760.
- 4-Aminobutanal + Water + Nicotinamide adenine dinucleotide phosphate ⇌ 4-Aminobutanoate + 2 proton + Nicotinamide adenine dinucleotide phosphate - reduced in the cytosol. 4-Aminobutyraldehyde:nad[c]+ oxidoreductase (EC 1.2.1.3), encoded by WP_000183980.1 or WP_000153502.1.
- L-aspartate + proton → beta-alanine + Carbon dioxide in the cytosol. Aspartate 1-Decarboxylase (EC 4.1.1.11, 4.1.1.15), encoded by 869688.5.4258.peg.
- Anserine + Water ⇌ 3-Methylhistidine + beta-alanine in the cytosol. beta-Alanyl-N(pai)-methyl-L-histidine hydrolase, encoded by WP_000444561.1.
- beta-Alanopine + Water + Nicotinamide adenine dinucleotide ⇌ beta-alanine + proton + Nicotinamide adenine dinucleotide - reduced + Pyruvate in the cytosol. N-(D-1-carboxyethyl)-beta-alanine:NAD+ oxidoreductase(beta-alanine-forming), encoded by WP_000624375.1 or EC23916_RS21880.
- Water + N-Acetyl-beta-alanine ⇌ Acetate + beta-alanine in the cytosol. N-Acetyl-beta-alanine amidohydrolase, encoded by EC23916_RS22930 or WP_000271153.1 or WP_001326623.1.
- beta-Alanyl-CoA ⇌ proton + Ammonium + acryloyl-CoA(4-) in the cytosol. beta-Alanyl-CoA cmmonia-lyase, encoded by WP_001230087.1 or EC23916_RS30055.
- beta-Aminopropion aldehyde + Water + Nicotinamide adenine dinucleotide → beta-alanine + 2 proton + Nicotinamide adenine dinucleotide - reduced in the cytosol. Beta-Aminopropion Aldehyde:NAD+ Oxidoreductase, encoded by (WP_000183980.1 or WP_000153502.1) or EC23916_RS27760.

Genes: WP_000153502.1, WP_000183980.1, EC23916_RS27925, EC23916_RS25975, WP_000799956.1, EC23916_RS27760, 869688.5.4258.peg, WP_001230087.1, EC23916_RS30055, WP_000444561.1, WP_000624375.1, EC23916_RS21880, EC23916_RS22930, WP_000271153.1, WP_001326623.1

Subsystem: Beta-alanine metabolism